EMBL GEMs Peptoniphilus harei ACS 146 V Sch2b: Membrane Metabolism
Organism: Peptoniphilus harei ACS 146 V Sch2b
9 reactions and 1 gene.
The model file names no subsystems; reactions are grouped by the subsystem or pathway that their identifiers have in BiGG, VMH, KEGG or MetaCyc, so a group may be only a fragment of its pathway.

1. FASm220
   3 H+ + (S)-Methylmalonyl-CoA + 2 Nicotinamide adenine dinucleotide phosphate - reduced + Arachidic acid -> CO2 + Coenzyme A + H2O + 2 Nicotinamide adenine dinucleotide phosphate + Methyl behenic acid  (cytosol)

2. FASm240
   3 H+ + (S)-Methylmalonyl-CoA + 2 Nicotinamide adenine dinucleotide phosphate - reduced + Methyl behenic acid -> CO2 + Coenzyme A + H2O + 2 Nicotinamide adenine dinucleotide phosphate + Dimethyl lignoceric acid  (cytosol)

3. FASm260
   3 H+ + (S)-Methylmalonyl-CoA + 2 Nicotinamide adenine dinucleotide phosphate - reduced + Dimethyl lignoceric acid -> CO2 + Coenzyme A + H2O + 2 Nicotinamide adenine dinucleotide phosphate + Tri-methyl hexacosanoate  (cytosol)

4. FASm280
   3 H+ + (S)-Methylmalonyl-CoA + 2 Nicotinamide adenine dinucleotide phosphate - reduced + Tri-methyl hexacosanoate -> CO2 + Coenzyme A + H2O + 2 Nicotinamide adenine dinucleotide phosphate + Tetra-methyl octacosanoate  (cytosol)

5. PDIMAS
   2 H+ + 2 Tetra-methyl octacosanoate + Phthiocerol A -> 2 H2O + Phthiocerol dimycocerosate A (Mtb)  (cytosol)

6. PREPTHS
   14 H+ + 2 Malonyl-CoA + 2 (S)-Methylmalonyl-CoA + 10 Nicotinamide adenine dinucleotide phosphate - reduced + Eicosanoyl-ACP (n-C20:0) -> 2 CO2 + 4 Coenzyme A + 5 H2O + 10 Nicotinamide adenine dinucleotide phosphate + Phthiocerol precursor bound ACP  (cytosol)

7. PREPHACPH
   H2O + Phthiocerol precursor bound ACP -> Acyl carrier protein + H+ + Phthiocerol precursor  (cytosol)
   Genes: WP_005956692.1

8. PHTHDLS
   H+ + Phthiocerol precursor -> CO2 + Phthiodolone  (cytosol)

9. PHTHS
   S-Adenosyl-L-methionine + Nicotinamide adenine dinucleotide phosphate - reduced + Phthiodolone -> S-Adenosyl-L-homocysteine + Nicotinamide adenine dinucleotide phosphate + Phthiocerol A  (cytosol)